Context-specific HBEC model from Recon3D via FASTCORE (MSBIDynamics/HMPV-Host-VBOF): genome-scale metabolic model of Homo sapiens
File iHBEC_Recon3D_or.xml in the GitHub repository MSBIDynamics/HMPV-Host-VBOF.
This is a global reconstruction of human metabolism. This reconstruction is not simulation ready, as it contains stoichiometrically and flux-inconsistent reactions. It is a knowledge-based cataloging metabolic reactions known to occur in at least one cell-type in the human body. If you wish to start with a simulation-ready model of Recon3D, please use Recon3DModel. If you wish to generate your own simulation-ready model using the entire Recon3D metabolic reconstruction, please follow the tutorial provided by the COBRA toolbox.
Authors: Elizabeth Brunk, Swagatika Sahoo, Daniel C. Zielinski, Ali Altunkaya, Andreas Drager, Maike Kathrin Aurich, Nathan Mih, Francesco Gatto, Avlant Nilsson, German Andres Preciat Gonzalez, Andreas Prlic, Anand Sastry, Anna D. Danielsdottir, Almut Heinken, Alberto Noronha, Peter W. Rose, Stephen K. Burley, Ronan M.T. Fleming, Jens Nielsen, Ines Thiele, Bernhard O. Palsson
This work is licensed under a Creative Commons Attribution-NonCommercial-NoDerivatives 4.0 International License.
When using this model in your research works, please cite: Brunk E. et al., Recon3D enables a three-dimensional view of gene variation in human metabolism, 2018 doi:10.1038/nbt.4072.

The model has 7272 reactions, 4891 metabolites and 2685 genes. Metabolites by compartment: cytoplasm 1859, extracellular 950, mitochondrion 643, endoplasmic_reticulum 454, lysosome 370, peroxisome 299, Golgi 246, nucleus 69, unknownCompartment4 1.

Subsystems (reactions, genes):
- Transport, extracellular: 1774, 285
- Exchange/demand reaction: 986, 28
- Fatty acid oxidation: 893, 79
- Fatty acid synthesis: 278, 63
- Transport, mitochondrial: 248, 45
- Peptide metabolism: 242, 0
- Cholesterol metabolism: 240, 35
- Glycerophospholipid metabolism: 226, 141
- Transport, lysosomal: 159, 29
- Transport, endoplasmic reticular: 141, 15
- Nucleotide interconversion: 130, 103
- Miscellaneous: 128, 543
- Sphingolipid metabolism: 89, 121
- Transport, peroxisomal: 83, 9
- Eicosanoid metabolism: 76, 50
- Keratan sulfate degradation: 75, 11
- N-glycan synthesis: 70, 36
- Androgen and estrogen synthesis and metabolism: 66, 49
- Keratan sulfate synthesis: 59, 21
- Transport, golgi apparatus: 58, 16
- Inositol phosphate metabolism: 46, 89
- Glycosphingolipid metabolism: 46, 46
- Drug metabolism: 46, 23
- Tyrosine metabolism: 45, 41
- Chondroitin sulfate degradation: 44, 10
- Chondroitin synthesis: 44, 41
- Transport, nuclear: 42, 54
- Bile acid synthesis: 38, 35
- Folate metabolism: 37, 11
- Blood group synthesis: 34, 11
- Phosphatidylinositol phosphate metabolism: 34, 36
- Glycolysis/gluconeogenesis: 33, 71
- Tryptophan metabolism: 31, 38
- Purine catabolism: 27, 29
- Pentose phosphate pathway: 27, 21
- Heparan sulfate degradation: 27, 6
- Steroid metabolism: 26, 29
- Pyruvate metabolism: 26, 40
- Methionine and cysteine metabolism: 24, 31
- Phenylalanine metabolism: 24, 31
- Arginine and proline metabolism: 23, 20
- Pyrimidine catabolism: 22, 27
- Valine, leucine, and isoleucine metabolism: 21, 31
- Aminosugar metabolism: 21, 23
- Arachidonic acid metabolism: 21, 47
- Fructose and mannose metabolism: 20, 30
- Aminoacyl-tRNA biosynthesis: 20, 38
- Citric acid cycle: 18, 27
- Urea cycle: 17, 12
- NAD metabolism: 16, 22
- N-glycan metabolism: 16, 17
- Lysine metabolism: 15, 42
- Pyrimidine synthesis: 15, 18
- Heme synthesis: 15, 12
- Tetrahydrobiopterin metabolism: 15, 6
- Glutamate metabolism: 14, 19
- Glycine, serine, alanine, and threonine metabolism: 14, 19
- Starch and sucrose metabolism: 14, 22
- CoA synthesis: 14, 9
- N-glycan degradation: 12, 11
- Leukotriene metabolism: 12, 49
- Propanoate metabolism: 11, 44
- Purine synthesis: 11, 9
- Vitamin A metabolism: 11, 25
- O-glycan metabolism: 10, 23
- Glutathione metabolism: 10, 15
- Beta-Alanine metabolism: 9, 18
- Glyoxylate and dicarboxylate metabolism: 9, 27
- Vitamin B6 metabolism: 8, 3
- Vitamin B2 metabolism: 7, 10
- Galactose metabolism: 7, 13
- Linoleate metabolism: 7, 30
- Triacylglycerol synthesis: 6, 19
- Alanine and aspartate metabolism: 6, 6
- ROS detoxification: 6, 3
- Oxidative phosphorylation: 6, 27
- Squalene and cholesterol synthesis: 6, 7
- R group synthesis: 5, 0
- Hyaluronan metabolism: 5, 7
- Histidine metabolism: 5, 12
- Nucleotide metabolism: 5, 69
- Protein degradation: 5, 18
- Protein modification: 5, 204
- C5-branched dibasic acid metabolism: 4, 3
- Protein assembly: 4, 1
- Vitamin D metabolism: 3, 2
- Heme degradation: 3, 4
- Vitamin C metabolism: 3, 10
- CoA catabolism: 3, 8
- Nucleotide salvage pathway: 3, 2
- Butanoate metabolism: 2, 8
- Ubiquinone synthesis: 1, 0
- Biotin metabolism: 1, 1
- Alkaloid synthesis: 1, 1
- Taurine and hypotaurine metabolism: 1, 1
- D-alanine metabolism: 1, 2
- Thiamine metabolism: 1, 0
- Nucleotide sugar metabolism: 1, 1
- Lipoate metabolism: 1, 1
- Xenobiotics metabolism: 1, 0
- Selenoamino acid metabolism: 1, 1

Biomass reaction Generic Human Biomass Reaction: 20.6508 Water [cytoplasm] + 20.7045 Adenosine Triphosphate [cytoplasm] + 0.385872 L-Glutamate [cytoplasm] + 0.352607 L-Aspartate [cytoplasm] + 0.036117 Guanosine-5'-Triphosphate [cytoplasm] + 0.505626 L-Alanine [cytoplasm] + 0.279425 L-Asparagine [cytoplasm] + 0.046571 L-Cysteine [cytoplasm] + 0.325996 L-Glutamine [cytoplasm] + 0.538891 Glycine [cytoplasm] + 0.392525 L-Serine [cytoplasm] + 0.31269 L-Threonine [cytoplasm] + 0.592114 L-Lysine [cytoplasm] + 0.35926 L-Arginine [cytoplasm] + 0.153018 L-Methionine [cytoplasm] + 0.023315 1-Phosphatidyl-1D-Myo-Inositol [cytoplasm] + 0.039036 Cytidine-5'-Triphosphate [cytoplasm] + 0.154463 Phosphatidylcholine [cytoplasm] + 0.055374 Phosphatidylethanolamine [cytoplasm] + 0.020401 Cholesterol [cytoplasm] + 0.002914 Phosphatidylglycerol [cytoplasm] + 0.011658 Cardiolipin [cytoplasm] + 0.009898 Deoxyguanosine-5'-Triphosphate [nucleus] + 0.009442 Deoxycytidine-5'-Triphosphate [nucleus] + 0.013183 Deoxyadenosine Triphosphate [nucleus] + 0.053446 Uridine-5'-TrIphosphate [cytoplasm] + 0.013091 Deoxythymidine-5'-Triphosphate [nucleus] + 0.275194 D-Glucose 6-Phosphate [cytoplasm] + 0.126406 L-Histidine [cytoplasm] + 0.159671 L-Tyrosine [cytoplasm] + 0.286078 L-Isoleucine [cytoplasm] + 0.545544 L-Leucine [cytoplasm] + 0.013306 L-Tryptophan [cytoplasm] + 0.259466 L-Phenylalanine [cytoplasm] + 0.412484 L-Proline [cytoplasm] + 0.005829 Phosphatidylserine [cytoplasm] + 0.017486 Sphingomyelin [cytoplasm] + 0.352607 L-Valine [cytoplasm] => 20.6508 Proton [cytoplasm] + 20.6508 Adenosine Diphosphate [cytoplasm] + 20.6508 Orthophosphate [cytoplasm]